phosphopantothenate biosynthesis III (archaebacteria) in an organism or community that the file does not name
Subsystem of Mada106 (Talon-Jost/SynCom), a genome-scale metabolic model of an organism or community that the file does not name. It holds 3 reactions and 2 genes.

reaction | equation | compartment | EC | gene rule | PMID
2-dehydropantoate formaldehyde-lyase (3-methyl-2-oxobutanoate-forming) | Formaldehyde + 3-Methyl-2-oxobutanoate => 2-Dehydropantoate | cytosol | 2.1.2.11 | gnl_DSMZ_unitig_0_quiver_consensus_1867374_1868162 | -
5,10-Methylenetetrahydrofolate:3-methyl-2-oxobutanoate hydroxymethyltransferase | H2O + 5-10-Methylenetetrahydrofolate + 3-Methyl-2-oxobutanoate <=> Tetrahydrofolate + 2-Dehydropantoate | cytosol | 2.1.2.11 | gnl_DSMZ_unitig_0_quiver_consensus_1867374_1868162 | -
(R)-4-phosphopantoate:beta-alanine ligase (AMP-forming) | ATP + beta-Alanine + (2R)-2-hydroxy-3,3-dimethyl-4-(phosphonatooxy)butanoate => PPi + 2 H+ + AMP + 4-phosphopantothenate | cytosol | 6.3.2.36 | gnl_DSMZ_unitig_0_quiver_consensus_2629576_2628779 | -

Genes: gnl_DSMZ_unitig_0_quiver_consensus_1867374_1868162, gnl_DSMZ_unitig_0_quiver_consensus_2629576_2628779